# Protein export - Leclercia sp. LSNIH3
KEGG pathway leh03060
Organism: Leclercia sp. LSNIH3 (Prokaryotes > Bacteria > Enterobacteria > Leclercia)
The steps and any description are KEGG's general ones. This genome's genes are matched to them by orthology.
Class: Genetic Information Processing > Folding, sorting and degradation

Genes
- C3F35_13990: preprotein translocase subunit SecY [K03076]
- C3F35_10690: protein translocase subunit SecE [K03073]
- C3F35_14675: preprotein translocase subunit SecG [K03075]
- secD (C3F35_06715): protein translocase subunit SecD [K03072]
- C3F35_06710: protein translocase subunit SecF [K03074]
- C3F35_06720: preprotein translocase subunit YajC [K03210]
- C3F35_11640: membrane protein insertase YidC [K03217]
- C3F35_07990: preprotein translocase subunit SecA [K03070; EC 7.4.2.8]
- C3F35_11055: protein-export chaperone SecB [K03071]
- C3F35_07995: secA regulator SecM [K13301]
- C3F35_17410: signal recognition particle protein [K03106; EC 3.6.5.4]
- ffs (C3F35_06470): signal recognition particle sRNA small type [K01983]
- C3F35_13275: signal recognition particle-docking protein FtsY [K03110]
- arsA (C3F35_07210): arsenical pump-driving ATPase [K01551; EC 7.3.2.7, 7.3.-.-]
- arsA (C3F35_07225): arsenical pump-driving ATPase [K01551; EC 7.3.2.7, 7.3.-.-]
- C3F35_12870: Sec-independent protein translocase protein TatA [K03116]
- C3F35_12875: twin-arginine translocase subunit TatB [K03117]
- tatC (C3F35_12880): twin-arginine translocase subunit TatC [K03118]
- C3F35_05465: twin-arginine translocase subunit TatA [K03425]
- C3F35_17635: signal peptidase I [K03100; EC 3.4.21.89]
- lspA (C3F35_08310): lipoprotein signal peptidase [K03101; EC 3.4.23.36]
- C3F35_24330: lipoprotein signal peptidase [K03101; EC 3.4.23.36]
